Path2Models BMID000000141579: D-Alanine metabolism
Organism: Pseudomonas entomophila (strain L48)
2 reactions and 4 genes.
The model assigns no subsystems; reactions are grouped by the KEGG pathway of their KEGG reaction, so a group may be only a fragment of its pathway. Arrows are two-way because the pipeline did not curate directions.

- H(+) + D-alanyl-D-alanine + ADP + phosphate ⇌ 2 D-alanine zwitterion + ATP in the intracellular. D-alanine:D-alanine ligase (ADP-forming) (EC 6.3.2.4), encoded by PSEEN_RS20775 or MetaCyc_GJB8_4260_MONOMER. KEGG R01150.
- D-alanine zwitterion ⇌ L-alanine zwitterion in the intracellular. alanine racemase (EC 5.1.1.1), encoded by alr or MetaCyc_GJB8_5140_MONOMER. KEGG R00401.

Genes: PSEEN_RS20775, MetaCyc_GJB8_4260_MONOMER, alr, MetaCyc_GJB8_5140_MONOMER